UTI89 (PaulineGHG/aucomana): (S)-lactate fermentation to propanoate, acetate and hydrogen
Organism: an organism or community that the file does not name
8 reactions and 31 genes.

1. acetate kinase (ACETATEKIN-RXN)
   ATP + acetate ⇌ ADP + acetyl phosphate  (cytosol)
   Genes: (UTI89_C3550) or (UTI89_C2579) or (UTI89_C2052)

2. phosphate acetyltransferase (PHOSACETYLTRANS-RXN)
   phosphate + acetyl-CoA ⇌ acetyl phosphate + coenzyme A  (cytosol)
   Genes: (UTI89_C2581) or (UTI89_C2787) or (UTI89_C2782)

3. formate hydrogenlyase subunit 7 (FHLMULTI-RXN)
   H+ + formate → CO2 + H2  (cytosol)
   Genes: (UTI89_C3086) or (UTI89_C3082) or (UTI89_C3087) or (UTI89_C3085) or (UTI89_C3083) or (UTI89_C3084)

4. fumarate hydratase class I, anaerobic (FUMHYDR-RXN)
   (S)-malate ⇌ H2O + fumarate  (cytosol)
   Genes: (UTI89_C1799) or (UTI89_C4715) or (UTI89_C1800)

5. fumarate reductase 13 kDa hydrophobic protein (R601-RXN)
   a menaquinol + fumarate ⇌ a menaquinone + succinate  (cytosol)
   Genes: (UTI89_C4752) or (UTI89_C4753) or (UTI89_C4754) or (UTI89_C4751)

6. hypothetical oxidoreductase YbiC (MALATE-DEH-RXN)
   (S)-malate + NAD+ ⇌ oxaloacetate + NADH + H+  (cytosol)
   Genes: (UTI89_C3667) or (UTI89_C1697) or (UTI89_C0804) or (UTI89_C4117) or (UTI89_C2490)

7. putative conserved protein (METHYLMALONYL-COA-MUT-RXN)
   (R)-methylmalonyl-CoA ⇌ succinyl-CoA  (cytosol)
   Genes: UTI89_C3303

8. hypothetical protein (PYRUVFORMLY-RXN)
   formate + acetyl-CoA ⇌ pyruvate + coenzyme A  (cytosol)
   Genes: (UTI89_C4542 and UTI89_C4964) or (UTI89_C0826) or (UTI89_C0974) or (UTI89_C3549) or (UTI89_C2901) or (UTI89_C4542)